One subsystem of A1 (SystemsBioinformatics/pub-data), a genome-scale metabolic model of an organism or community that the file does not name: 14 reactions and 12 genes.

1. Nicotinate-nucleotide diphosphorylase (carboxylating), EC 2.4.2.19
   Quinolinate + 5-Phospho-alpha-D-ribose 1-diphosphate + 2 H+ -> CO2 + Diphosphate + Nicotinate D-ribonucleotide  (cytosol)
   Genes: BP3725

2. Nicotinate-nucleotide adenylyltransferase, EC 2.7.7.1, 2.7.7.18
   ATP C10H12N5O13P3 + Nicotinate D-ribonucleotide + H+ <-> Deamino-NAD+ + Diphosphate  (cytosol)
   Genes: BP2311

3. 5'-nucleotidase (XMP), EC 3.1.3.5
   H2O + Xanthosine 5'-phosphate -> Phosphate + Xanthosine  (cytosol)
   Genes: BP1719

4. 5'-nucleotidase (IMP), EC 3.1.3.5, 3.1.3.99
   IMP C10H11N4O8P + H2O -> Inosine + Phosphate  (cytosol)
   Genes: BP1719

5. 5'-nucleotidase (UMP), EC 3.1.3.5
   UMP C9H11N2O9P + H2O -> Uridine + Phosphate  (cytosol)
   Genes: (BP1719) or (BP2017) or (BP0523)

6. Succinate-semialdehyde dehydrogenase (NADP), EC 1.2.1.16, 1.2.1.79
   H2O + NADP+ + Succinic semialdehyde -> 2 H+ + Succinate + NADPH  (cytosol)
   Genes: BP1976

7. 5'-nucleotidase (GMP), EC 3.1.3.5
   H2O + GMP C10H12N5O8P -> Phosphate + Guanosine  (cytosol)
   Genes: BP1719

8. 5'-nucleotidase (AMP), EC 3.1.3.5
   AMP C10H12N5O7P + H2O -> Adenosine + Phosphate  (cytosol)
   Genes: BP1719

9. Nicotinamidase, EC 3.5.1.19
   H2O + Nicotinamide -> Nicotinate + Ammonium  (cytosol)
   Genes: BP3506

10. Nicotinic acid mononucleotide pyrophosphorylase, EC 6.3.4.21
   ATP C10H12N5O13P3 + H2O + Nicotinate + 5-Phospho-alpha-D-ribose 1-diphosphate -> Phosphate + ADP C10H12N5O10P2 + Nicotinate D-ribonucleotide + Diphosphate  (cytosol)
   Genes: BP3583

11. NAD kinase, EC 2.7.1.23
   NAD+ + ATP C10H12N5O13P3 -> NADP+ + H+ + ADP C10H12N5O10P2  (cytosol)
   Genes: BP2505

12. NAD diphosphatase, EC 3.6.1.22, 3.6.1.9
   NAD+ + H2O -> AMP C10H12N5O7P + NMN C11H14N2O8P + 2 H+  (cytosol)
   Genes: (BP3711) or (BP3560)

13. Nicotinamide-nucleotide adenylyltransferase, EC 2.7.7.1, 2.7.7.18
   ATP C10H12N5O13P3 + H+ + NMN C11H14N2O8P -> NAD+ + Diphosphate  (cytosol)
   Genes: BP2311

14. Nicotinamide-nucleotide amidase, EC 3.5.1.42
   NMN C11H14N2O8P + H2O -> Ammonium + Nicotinate D-ribonucleotide  (cytosol)
   Genes: BP3489

Subsystem: map00760